One subsystem of NparisiiERTm1 (maureencarey/paradigm), a genome-scale metabolic model of an organism or community that the file does not name: 55 reactions and 5 genes.
The model file names no subsystems; reactions are grouped by the subsystem or pathway that their identifiers have in BiGG, VMH, KEGG or MetaCyc, so a group may be only a fragment of its pathway.

- Ergosterol [extracellular space] -> Ergosterol [cytosol]. Ergosterol reversible transport, encoded by NEPG_02138-t26_1-p1.
- Zymosterol [extracellular space] -> Zymosterol [cytosol]. Zymosterol reversible transport, encoded by NEPG_02138-t26_1-p1.
- ATP [cytosol] + 2 Calcium [cytosol] + H2O [cytosol] -> ADP [cytosol] + 2 Calcium [extracellular space] + H+ [extracellular space] + Phosphate [cytosol]. CAATPS, encoded by NEPG_01982-t26_1-p1.
- ATP [cytosol] + H2O [cytosol] + Phosphatidylethanolamine (18:0/18:2(9Z,12Z)) [cytosol] -> ADP [cytosol] + H+ [cytosol] + Phosphatidylethanolamine (18:0/18:2(9Z,12Z)) [extracellular space] + Phosphate [cytosol]. Aminophospholipid translocase (pe1801829Z12Z), extracellular, encoded by NEPG_00976-t26_1-p1.
- ATP [cytosol] + H2O [cytosol] + Phosphatidylethanolamine (18:1(11Z)/18:2(9Z,12Z)) [cytosol] -> ADP [cytosol] + H+ [cytosol] + Phosphatidylethanolamine (18:1(11Z)/18:2(9Z,12Z)) [extracellular space] + Phosphate [cytosol]. Aminophospholipid translocase (pe18111Z1829Z12Z), extracellular, encoded by NEPG_00976-t26_1-p1.
- ATP [cytosol] + H2O [cytosol] + Phosphatidylethanolamine (18:1(11Z)/18:3(5Z,9Z,12Z)) [cytosol] -> ADP [cytosol] + H+ [cytosol] + Phosphatidylethanolamine (18:1(11Z)/18:3(5Z,9Z,12Z)) [extracellular space] + Phosphate [cytosol]. Aminophospholipid translocase (pe18111Z1835Z9Z12Z), extracellular, encoded by NEPG_00976-t26_1-p1.
- ATP [cytosol] + H2O [cytosol] + Phosphatidylethanolamine (18:1(9Z)/18:1(9Z)) [cytosol] -> ADP [cytosol] + H+ [cytosol] + Phosphatidylethanolamine (18:1(9Z)/18:1(9Z)) [extracellular space] + Phosphate [cytosol]. Aminophospholipid translocase (pe1819Z1819Z), extracellular, encoded by NEPG_00976-t26_1-p1.
- ATP [cytosol] + H2O [cytosol] + Phosphatidylethanolamine (18:1(9Z)/18:4(5Z,9Z,12Z,15Z)) [cytosol] -> ADP [cytosol] + H+ [cytosol] + Phosphatidylethanolamine (18:1(9Z)/18:4(5Z,9Z,12Z,15Z)) [extracellular space] + Phosphate [cytosol]. Aminophospholipid translocase (pe1819Z1845Z9Z12Z15Z), extracellular, encoded by NEPG_00976-t26_1-p1.
- ATP [cytosol] + H2O [cytosol] + Phosphatidylglycerophosphate (1-(11Z)-octadecenoyl,2-hexadecanoyl, 18:1(11Z)/16:0) [cytosol] -> ADP [cytosol] + H+ [cytosol] + Phosphatidylglycerophosphate (1-(11Z)-octadecenoyl,2-hexadecanoyl, 18:1(11Z)/16:0) [extracellular space] + Phosphate [cytosol]. Aminophospholipid translocase (pgp18111Z160), extracellular, encoded by NEPG_00976-t26_1-p1.
- Fecosterol [extracellular space] -> Fecosterol [cytosol]. Fecosterol reversible transport, encoded by NEPG_02138-t26_1-p1.
- ATP [cytosol] + H2O [cytosol] + 1-Phosphatidyl-D-myo-inositol (1-(9Z)-octadecenoyl,2-hexadecanoyl, 18:1(9Z)/16:0) [cytosol] -> ADP [cytosol] + H+ [cytosol] + 1-Phosphatidyl-D-myo-inositol (1-(9Z)-octadecenoyl,2-hexadecanoyl, 18:1(9Z)/16:0) [extracellular space] + Phosphate [cytosol]. Aminophospholipid translocase (pail1819Z160), extracellular, encoded by NEPG_00976-t26_1-p1.
- ATP [cytosol] + H2O [cytosol] + Phosphatidylethanolamine (18:0/18:1(9Z)) [cytosol] -> ADP [cytosol] + H+ [cytosol] + Phosphatidylethanolamine (18:0/18:1(9Z)) [extracellular space] + Phosphate [cytosol]. Aminophospholipid translocase (pe1801819Z), extracellular, encoded by NEPG_00976-t26_1-p1.
- ATP [cytosol] + H2O [cytosol] + Phosphatidylethanolamine (18:1(9Z)/18:2(9Z,12Z)) [cytosol] -> ADP [cytosol] + H+ [cytosol] + Phosphatidylethanolamine (18:1(9Z)/18:2(9Z,12Z)) [extracellular space] + Phosphate [cytosol]. Aminophospholipid translocase (pe1819Z1829Z12Z), extracellular, encoded by NEPG_00976-t26_1-p1.
- ATP [cytosol] + H2O [cytosol] + Phosphatidylglycerol (1-(11Z)-octadecenoyl,2-hexadecanoyl, 18:1(11Z)/16:0) [cytosol] -> ADP [cytosol] + H+ [cytosol] + Phosphatidylglycerol (1-(11Z)-octadecenoyl,2-hexadecanoyl, 18:1(11Z)/16:0) [extracellular space] + Phosphate [cytosol]. Aminophospholipid translocase (pg18111Z160), extracellular, encoded by NEPG_00976-t26_1-p1.
- ATP [cytosol] + H2O [cytosol] + Phosphatidylglycerol (1-(9Z)-octadecenoyl,2-hexadecanoyl, 18:1(9Z)/16:0) [cytosol] -> ADP [cytosol] + H+ [cytosol] + Phosphatidylglycerol (1-(9Z)-octadecenoyl,2-hexadecanoyl, 18:1(9Z)/16:0) [extracellular space] + Phosphate [cytosol]. Aminophospholipid translocase (pg1819Z160), extracellular, encoded by NEPG_00976-t26_1-p1.
- ATP [cytosol] + H2O [cytosol] + Phosphatidylglycerophosphate (1-(9Z)-octadecenoyl,2-hexadecanoyl, 18:1(9Z)/16:0) [cytosol] -> ADP [cytosol] + H+ [cytosol] + Phosphatidylglycerophosphate (1-(9Z)-octadecenoyl,2-hexadecanoyl, 18:1(9Z)/16:0) [extracellular space] + Phosphate [cytosol]. Aminophospholipid translocase (pgp1819Z160), extracellular, encoded by NEPG_00976-t26_1-p1.
- Episterol [extracellular space] -> Episterol [cytosol]. Episterol reversible transport, encoded by NEPG_02138-t26_1-p1.
- H+ [extracellular space] + Sodium [cytosol] -> H+ [cytosol] + Sodium [extracellular space]. Sodium proton antiporter  HNA is 11, encoded by NEPG_02007-t26_1-p1.
- H+ [extracellular space] + Phosphate [extracellular space] -> H+ [cytosol] + Phosphate [cytosol]. Phosphate reversible transport via symport, encoded by NEPG_00394-t26_1-p1.
- ATP [cytosol] + H2O [cytosol] + Phosphatidylethanolamine (18:0/18:3(5Z,9Z,12Z)) [cytosol] -> ADP [cytosol] + H+ [cytosol] + Phosphatidylethanolamine (18:0/18:3(5Z,9Z,12Z)) [extracellular space] + Phosphate [cytosol]. Aminophospholipid translocase (pe1801835Z9Z12Z), extracellular, encoded by NEPG_00976-t26_1-p1.
- ATP [cytosol] + H2O [cytosol] + Phosphatidylethanolamine (18:0/18:4(5Z,9Z,12Z,15Z)) [cytosol] -> ADP [cytosol] + H+ [cytosol] + Phosphatidylethanolamine (18:0/18:4(5Z,9Z,12Z,15Z)) [extracellular space] + Phosphate [cytosol]. Aminophospholipid translocase (pe1801845Z9Z12Z15Z), extracellular, encoded by NEPG_00976-t26_1-p1.
- ATP [cytosol] + H2O [cytosol] + Phosphatidylethanolamine (18:1(11Z)/18:1(9Z)) [cytosol] -> ADP [cytosol] + H+ [cytosol] + Phosphatidylethanolamine (18:1(11Z)/18:1(9Z)) [extracellular space] + Phosphate [cytosol]. Aminophospholipid translocase (pe18111Z1819Z), extracellular, encoded by NEPG_00976-t26_1-p1.
- ATP [cytosol] + H2O [cytosol] + Phosphatidylethanolamine (18:1(11Z)/18:4(5Z,9Z,12Z,15Z)) [cytosol] -> ADP [cytosol] + H+ [cytosol] + Phosphatidylethanolamine (18:1(11Z)/18:4(5Z,9Z,12Z,15Z)) [extracellular space] + Phosphate [cytosol]. Aminophospholipid translocase (pe18111Z1845Z9Z12Z15Z), extracellular, encoded by NEPG_00976-t26_1-p1.
- ATP [cytosol] + H2O [cytosol] + Phosphatidylethanolamine (18:2(9Z,12Z)/18:3(5Z,9Z,12Z)) [cytosol] -> ADP [cytosol] + H+ [cytosol] + Phosphatidylethanolamine (18:2(9Z,12Z)/18:3(5Z,9Z,12Z)) [extracellular space] + Phosphate [cytosol]. Aminophospholipid translocase (pe1829Z12Z1835Z9Z12Z), extracellular, encoded by NEPG_00976-t26_1-p1.
- ATP [cytosol] + H2O [cytosol] -> ADP [cytosol] + H+ [extracellular space] + Phosphate [cytosol]. ATPase  cytosolic (EC 3.6.4.11, 3.6.3.27, 3.6.4.2, 3.6.3.15, 3.6.4.4, 3.6.3.12, 3.6.3.20, 3.6.4.9, 3.6.3.25, 3.6.3.28, 3.6.3.22, 3.6.3.5, 3.6.3.37, 3.6.3.50, 3.6.3.51, 3.6.3.6, 3.6.3.7, 3.6.4.12, 3.6.3.46, 3.6.4.3, 3.6.4.6, 3.6.3.1, 3.6.3.9, 3.6.3.19, 3.6.3.39, 3.6.3.54, 3.6.4.10, 3.6.1.3, 3.6.4.8, 3.6.3.38, 3.6.3.26, 3.6.3.3, 3.6.3.2, 3.6.3.23, 3.6.3.21, 3.6.3.29, 3.6.3.42, 3.6.3.17, 3.6.3.40, 3.6.3.32, 3.6.3.43, 3.6.3.47, 3.6.3.30, 3.6.3.31, 3.6.3.44, 3.6.3.4, 3.6.1.8, 3.6.3.48, 3.6.3.53, 3.6.4.1, 3.6.3.8, 3.6.4.5, 3.6.3.18, 3.6.3.24, 3.6.1.5, 3.6.3.36, 3.6.3.14, 3.6.3.34, 3.6.3.41, 3.6.3.35, 3.6.4.7, 3.6.3.33, 3.6.3.52, 3.6.4.13, 3.6.3.10, 3.6.3.11, 3.6.3.16, 3.6.1.15, 3.6.3.49), encoded by NEPG_00976-t26_1-p1.
- Lanosterol [extracellular space] -> Lanosterol [cytosol]. Lanosterol reversible transport, encoded by NEPG_02138-t26_1-p1.
- ATP [cytosol] + H2O [cytosol] + 1-Phosphatidyl-D-myo-inositol (1-(11Z)-octadecenoyl,2-hexadecanoyl, 18:1(11Z)/16:0) [cytosol] -> ADP [cytosol] + H+ [cytosol] + 1-Phosphatidyl-D-myo-inositol (1-(11Z)-octadecenoyl,2-hexadecanoyl, 18:1(11Z)/16:0) [extracellular space] + Phosphate [cytosol]. Aminophospholipid translocase (pail18111Z160), extracellular, encoded by NEPG_00976-t26_1-p1.
- ATP [cytosol] + H2O [cytosol] + Phosphatidylethanolamine (18:1(9Z)/18:3(5Z,9Z,12Z)) [cytosol] -> ADP [cytosol] + H+ [cytosol] + Phosphatidylethanolamine (18:1(9Z)/18:3(5Z,9Z,12Z)) [extracellular space] + Phosphate [cytosol]. Aminophospholipid translocase (pe1819Z1835Z9Z12Z), extracellular, encoded by NEPG_00976-t26_1-p1.
- H+ [extracellular space] + Zinc [extracellular space] -> H+ [cytosol] + Zinc [cytosol]. Zinc (Zn2+)-Iron (Fe2+) Permease (Zip), Tcdb:2.A.55.2.3, no gene assigned.
- ATP [cytosol] + Coenzyme A [cytosol] + Tetradecanoate (n-C14:0) [extracellular space] -> AMP [cytosol] + Diphosphate [cytosol] + Tetradecanoyl-CoA (n-C14:0CoA) [cytosol]. Uptake of uptake of Hexadecanoate by the enterocytes by the enterocytes, no gene assigned.
- L-Aspartate [extracellular space] + 3 H+ [extracellular space] -> L-Aspartate [cytosol] + 3 H+ [cytosol]. L-asparate transport via proton symport (3 H), no gene assigned.
- L-Aspartate [extracellular space] + 2 H+ [extracellular space] -> L-Aspartate [cytosol] + 2 H+ [cytosol]. Aspartate transport via proton symport (2 H), no gene assigned.
- ATP [cytosol] + Calcium [cytosol] + H2O [cytosol] -> ADP [cytosol] + Calcium [extracellular space] + H+ [extracellular space] + Phosphate [cytosol]. Ca ATPase, no gene assigned.
- H2O [extracellular space] -> H2O [cytosol]. H2O transport via diffusion, no gene assigned.
- ATP [cytosol] + H2O [cytosol] + Sulfate [cytosol] -> ADP [cytosol] + H+ [cytosol] + Phosphate [cytosol] + Sulfate [extracellular space]. Active transport, no gene assigned.
- ATP [cytosol] + Coenzyme A [cytosol] + Hexadecanoate (n-C16:0) [extracellular space] -> AMP [cytosol] + Palmitoyl-CoA (n-C16:0CoA) [cytosol] + Diphosphate [cytosol]. Uptake of Hexadecanoate by the enterocytes (EC 6.2.1.3), no gene assigned.
- Fe2+ [extracellular space] + GTP [cytosol] + H2O [cytosol] -> Fe2+ [cytosol] + GDP [cytosol] + H+ [cytosol] + Phosphate [cytosol]. Ferrous iron uptake (GTP-dependent), plasma membrane, no gene assigned.
- ATP [cytosol] + H2O [cytosol] + Potassium [extracellular space] -> ADP [cytosol] + H+ [extracellular space] + Potassium [cytosol] + Phosphate [cytosol]. H+/K+ gastric/non-gastric P-ATPase and ABC ATPase (EC 3.6.3.10, 3.6.3.12), no gene assigned.
- L-Threonine [extracellular space] -> L-Threonine [cytosol]. Major Facilitator(MFS) TCDB:2.A.1.44.1, no gene assigned.
- Urea [extracellular space] <-> Urea [cytosol]. Urea transport via facilitate diffusion, no gene assigned.
- Oxidized glutathione [extracellular space] -> Oxidized glutathione [cytosol]. Oxidized glutathione irreversible uniport, no gene assigned.
- L-Arginine [extracellular space] -> L-Arginine [cytosol]. ARGtiDF, no gene assigned.
- L-Lysine [extracellular space] + Sodium [extracellular space] -> L-Lysine [cytosol] + Sodium [cytosol]. L-lysine transport in via sodium symport, no gene assigned.
- Hydrogen peroxide [extracellular space] <-> Hydrogen peroxide [cytosol]. Hydrogen peroxide transport via diffusion, no gene assigned.
- L-Valine [extracellular space] -> L-Valine [cytosol]. L-valine transport via diffusion (extracellular to cytosol), no gene assigned.
- Folate [extracellular space] + H2O [cytosol] -> Folate [cytosol] + H2O [extracellular space]. Folate Transport via Anion Antiport, no gene assigned.
- L-Tryptophan [extracellular space] -> L-Tryptophan [cytosol]. L-tryptophan transport, no gene assigned.
- S-Adenosyl-L-methionine [extracellular space] + H+ [extracellular space] -> S-Adenosyl-L-methionine [cytosol] + H+ [cytosol]. S adenosyl L methionine transport in via proton symport, no gene assigned.
- Adenosine 3',5'-bisphosphate [extracellular space] <-> Adenosine 3',5'-bisphosphate [cytosol]. PAP reversible uniport, no gene assigned.
- L-Glutamine [extracellular space] + H+ [cytosol] + 2 Sodium [extracellular space] -> L-Glutamine [cytosol] + H+ [extracellular space] + 2 Sodium [cytosol]. Glutamine transport (Na, H coupled), no gene assigned.
- ATP [cytosol] + L-Glutamate [cytosol] + H2O [cytosol] -> ADP [cytosol] + L-Glutamate [extracellular space] + H+ [cytosol] + Phosphate [cytosol]. L-glutamate secretion via secretory vesicle (ATP driven) (EC 3.6.3.21), no gene assigned.
- L-Leucine [extracellular space] -> L-Leucine [cytosol]. L-leucine transport via diffusion, no gene assigned.
- L-Leucine [extracellular space] + Sodium [extracellular space] -> L-Leucine [cytosol] + Sodium [cytosol]. L-leucine transport in via sodium symport, no gene assigned.
- H+ [cytosol] + L-Histidine [extracellular space] + Sodium [extracellular space] -> H+ [extracellular space] + L-Histidine [cytosol] + Sodium [cytosol]. Transport of L-Histidine with Symport of Sodium And Antiport of Proton by Snat5 Transporter, no gene assigned.
- L-Isoleucine [extracellular space] -> L-Isoleucine [cytosol]. L-isoleucine transport via diffusion (extracellular to cytosol), no gene assigned.

Subsystem: Transport, extracellular